# Biotin metabolism - Streptococcus pneumoniae A026 (serotype 19F)
KEGG pathway spnn00780
Organism: Streptococcus pneumoniae A026 (serotype 19F) (Prokaryotes > Bacteria > Bacilli > Streptococcus)
Genes are placed on KEGG's reference pathway by orthology. The organism may not use every step.
Class: Metabolism > Metabolism of cofactors and vitamins

Pimeloyl-ACP biosynthesis, BioC-BioH pathway, malonyl-ACP => pimeloyl-ACP (module M00572, partly present):
1. Malonyl-[acyl-carrier protein] => Malonyl-[acp] methyl ester. Reaction R09543. No gene is listed for this step.
2. Malonyl-[acp] methyl ester => 3-Ketoglutaryl-[acp] methyl ester. Malonyl-[acp] methyl ester + Malonyl-[acyl-carrier protein] <=> 3-Ketoglutaryl-[acp] methyl ester + CO2 + Acyl-carrier protein (R10115, EC 2.3.1.179). Catalysed by 3-oxoacyl-[acyl-carrier-protein] synthase II: T308_02050.
3. 3-Ketoglutaryl-[acp] methyl ester => 3-Hydroxyglutaryl-[acp] methyl ester. 3-Ketoglutaryl-[acp] methyl ester + NADPH + H+ <=> 3-Hydroxyglutaryl-[acp] methyl ester + NADP+ (R10116, EC 1.1.1.100). Catalysed by 3-oxoacyl-[acyl-carrier protein] reductase: T308_02045, fabG (T308_06640).
4. 3-Hydroxyglutaryl-[acp] methyl ester => Enoylglutaryl-[acp] methyl ester. 3-Hydroxyglutaryl-[acp] methyl ester <=> Enoylglutaryl-[acp] methyl ester + H2O (R10117, EC 4.2.1.59). Catalysed by 3-hydroxyacyl-[acyl-carrier-protein] dehydratase: T308_02060.
5. Enoylglutaryl-[acp] methyl ester => Glutaryl-[acp] methyl ester. Reaction R10118. No gene is listed for this step.
6. Glutaryl-[acp] methyl ester => 3-Ketopimeloyl-[acp] methyl ester. Glutaryl-[acp] methyl ester + Malonyl-[acyl-carrier protein] <=> 3-Ketopimeloyl-[acp] methyl ester + CO2 + Acyl-carrier protein (R10119, EC 2.3.1.179). Catalysed by 3-oxoacyl-[acyl-carrier-protein] synthase II: T308_02050.
7. 3-Ketopimeloyl-[acp] methyl ester => 3-Hydroxypimeloyl-[acp] methyl ester. 3-Ketopimeloyl-[acp] methyl ester + NADPH + H+ <=> 3-Hydroxypimeloyl-[acp] methyl ester + NADP+ (R10120, EC 1.1.1.100). Catalysed by 3-oxoacyl-[acyl-carrier protein] reductase: T308_02045, fabG.
8. 3-Hydroxypimeloyl-[acp] methyl ester => Enoylpimeloyl-[acp] methyl ester. 3-Hydroxypimeloyl-[acp] methyl ester <=> Enoylpimeloyl-[acp] methyl ester + H2O (R10121, EC 4.2.1.59). Catalysed by 3-hydroxyacyl-[acyl-carrier-protein] dehydratase: T308_02060.
9. Enoylpimeloyl-[acp] methyl ester => Pimeloyl-[acyl-carrier protein] methyl ester. Reaction R10122. No gene is listed for this step.
10. Pimeloyl-[acyl-carrier protein] methyl ester => Pimeloyl-[acyl-carrier protein]. Reaction R09725. No gene is listed for this step.

Further reactions:
* Biotin => Biotinyl-5'-AMP. ATP + Biotin <=> Diphosphate + Biotinyl-5'-AMP (R01074, EC 6.3.4.15). Catalysed by BirA family transcriptional regulator, biotin operon repressor / biotin---[acetyl-CoA-carboxylase] ligase: T308_08650.
* Biotinyl-5'-AMP => Holo-[carboxylase]. Biotinyl-5'-AMP + Apo-[carboxylase] <=> AMP + Holo-[carboxylase] (R05145, EC 6.3.4.15). Catalysed by BirA family transcriptional regulator, biotin operon repressor / biotin---[acetyl-CoA-carboxylase] ligase: T308_08650.
